Taurine and hypotaurine metabolism in Pseudomonas aeruginosa PAO1
Subsystem of genome-scale metabolic model for Pseudomonas aeruginosa PAO1 (medeirosfilho1/Integration-paeruginosa), a genome-scale metabolic model of Pseudomonas aeruginosa PAO1. It holds 7 reactions and 8 genes.

1. Acetyl-CoA:orthophosphate acetyltransferase (rxn00173), EC 2.3.1.8
   Phosphate + Acetyl-CoA + H+ <=> CoA + Acetylphosphate  (cytosol)
   Genes: pta
   Note: PROTEIN_ASSOCIATION: Pta
PROTEIN_CLASS: 2.3.1.8
SOURCE: iMO1056|Opt208964
DGR: -5.84
DGR_ERROR: 1.23
KEGG: R00230
METACYC: PHOSACETYLTRANS-RXN.c
BIGG: PTA|PTAr
IMO1056: PTA|PTAr
KEGG_PATHWAY: Taurine and hypotaurine metabolism|Pyruvate metabolism|Methane metabolism|Carbon fixation pathways in prokaryotes
METACYC_PATHWAY: ACETATEUTIL-PWY|AROMATIC-COMPOUNDS-DEGRADATION|Acetate-Formation|Acetyl-CoA-Butyrate|Amino-Acid-Degradation|CARBOXYLATES-DEG|Degradation|Energy-Metabolism|FERMENTATION-PWY|Fermentation|GALLATE-DEG|LYSINE-DEG|METH-ACETATE-PWY|METHANOGENESIS|MISCELLANEOUS-DEG|NUCLEO-DEG|Noncarbo

2. ATP:acetate phosphotransferase (rxn00225), EC 2.7.2.1, 2.7.2.15
   ATP + Acetate + H+ <=> ADP + Acetylphosphate  (cytosol)
   Genes: ackA
   Note: PROTEIN_ASSOCIATION: AckA
PROTEIN_CLASS: 2.7.2.1
SOURCE: iMO1056|Opt208964
DGR: -5.36
DGR_ERROR: 0.58
KEGG: R00315
METACYC: ACETATEKIN-RXN.c|RXN-7957.c
BIGG: ACKr
IMO1056: ACKr
KEGG_PATHWAY: Taurine and hypotaurine metabolism|Pyruvate metabolism|Methane metabolism|Carbon fixation pathways in prokaryotes
METACYC_PATHWAY: ACETATEUTIL-PWY|AROMATIC-COMPOUNDS-DEGRADATION|Acetate-Formation|Acetyl-CoA-Butyrate|Amino-Acid-Degradation|CARBOXYLATES-DEG|Carbohydrates-Degradation|Degradation|Energy-Metabolism|FERMENTATION-PWY|Fermentation|GALLATE-DEG|LYSINE-DEG|METH-ACETATE-PWY|METHANOGENESIS|NUCLEO-DEG|O

3. ATP:acetate phosphotransferase (rxn00985), EC 2.7.2.1, 2.7.2.15
   ATP + H+ + Propionate <=> ADP + Propionyl phosphate  (cytosol)
   Genes: ackA
   Note: PROTEIN_ASSOCIATION: AckA
PROTEIN_CLASS: 2.7.2.1
SOURCE: Opt208964
DGR: -6.9
DGR_ERROR: 0.29
KEGG: R01353
METACYC: PROPKIN-RXN.c|RXN-7958.c
BIGG: PPAK|PPAKr|PROPP
IMO1056: null
KEGG_PATHWAY: Propanoate metabolism
METACYC_PATHWAY: Alcohol-Degradation|Amino-Acid-Biosynthesis|Amino-Acid-Degradation|Biosynthesis|Degradation|GLYCINE-SYN|IND-AMINO-ACID-SYN|PWY-5437|PWY-7013|THREOCAT-PWY|THREONINE-DEG
MODELSEED_PATHWAY: Scenario:Threonine anaerobic catabolism gene cluster/Threonine to Propanoate;Scenario:Threonine anaerobic catabolism gene cluster/Threonine to PropanoylCoA;Scenario:Propanediol utiliz

4. acetyl-CoA:phosphate acetyltransferase (rxn00670), EC 2.3.1.-, 2.3.1.222, 2.3.1.8
   CoA + Propionyl phosphate => Phosphate + H+ + Propionyl-CoA  (cytosol)
   Genes: pta
   Note: PROTEIN_ASSOCIATION: Pta
PROTEIN_CLASS: 2.3.1.8
SOURCE: Opt208964
DGR: -5.84
DGR_ERROR: 1.23
KEGG: R00921
METACYC: PTAALT-RXN.c
BIGG: PTA2|PTA2r|PTAr_ppa
IMO1056: null
KEGG_PATHWAY: Propanoate metabolism
METACYC_PATHWAY: Alcohol-Degradation|Amino-Acid-Biosynthesis|Amino-Acid-Degradation|Biosynthesis|Degradation|GLYCINE-SYN|IND-AMINO-ACID-SYN|PWY-5437|PWY-7013|THREOCAT-PWY|THREONINE-DEG
MODELSEED_PATHWAY: Scenario:Propanediol utilization/Propanoate to PropanoylCoA
REFERENCES: null

5. FMN-dependent monooxygenase (taurine) (rxn05737), EC 1.14.14.5
   O2 + Taurine + FMNH2 => H2O + FMN + Sulfite + Aminoacetaldehyde  (cytosol)
   Genes: (PA0193) or (PA2310) or (tauD)
   Note: PROTEIN_ASSOCIATION: PA0193 or PA2310 or TauD
PROTEIN_CLASS: 1.14.11.17
SOURCE: Opt208964
DGR: -81.44
DGR_ERROR: 2.16
KEGG: null
METACYC: RXN0-6973.c
BIGG: FDMO4
IMO1056: null
KEGG_PATHWAY: null
METACYC_PATHWAY: null
MODELSEED_PATHWAY: null
REFERENCES: null

6. (5-Glutamyl)-peptideamino-acid 5-glutamyltransferase (periplasm) (rxn02791), EC 2.3.2.2
   H2O + gamma-Glutamyl-beta-cyanoalanine <=> L-Glutamate + L-3-Cyanoalanine  (periplasm)
   Genes: (PA0164) or (PA0361) or (ggt)
   Note: PROTEIN_ASSOCIATION: PA0164 or PA0361 or Ggt
PROTEIN_CLASS: 2.3.2.2
SOURCE: Opt208964
DGR: 0.46
DGR_ERROR: 0.85
KEGG: R03970
METACYC: null
BIGG: null
IMO1056: null
KEGG_PATHWAY: Cyanoamino acid metabolism
METACYC_PATHWAY: null
MODELSEED_PATHWAY: null
REFERENCES: null

7. (5-Glutamyl)-peptideamino-acid 5-glutamyltransferase (periplasm) (rxn02792), EC 2.3.2.2
   L-Glutamate + H+ + L-3-Cyanoalanine => H2O + CO2 + gamma-Glutamyl-3-aminopropiononitrile  (periplasm)
   Genes: (PA0164) or (PA0361) or (ggt)
   Note: PROTEIN_ASSOCIATION: PA0164 or PA0361 or Ggt
PROTEIN_CLASS: 2.3.2.2
SOURCE: Opt208964
DGR: -2.63
DGR_ERROR: 1.02
KEGG: R03971
METACYC: null
BIGG: null
IMO1056: null
KEGG_PATHWAY: null
METACYC_PATHWAY: null
MODELSEED_PATHWAY: null
REFERENCES: null

Genes: pta, ackA, PA0193, PA2310, tauD, PA0164, PA0361, ggt